1235800.0 (lanl/friendlyNets): Glycerolipid metabolism
Organism: Lachnospiraceae bacterium 10-1
3 reactions and 7 genes.
The model file names no subsystems; reactions are grouped by the subsystem or pathway that their identifiers have in BiGG, VMH, KEGG or MetaCyc, so a group may be only a fragment of its pathway.

1. ATP:glycerol 3-phosphotransferase, EC 2.7.1.30
   ATP + Glycerol -> ADP + H+ + Glycerol-3-phosphate  (cytosol)
   Genes: EOS73563.1

2. Glycerol:NAD+ oxidoreductase, EC 1.1.1.-, 1.1.1.1, 1.1.1.21
   NAD + Glycerol <-> NADH + H+ + D-Glyceraldehyde  (cytosol)
   Genes: EOS74141.1 or EOS74142.1 or EOS76993.1 or EOS73606.1

3. D-Glyceraldehyde:NAD+ oxidoreductase, EC 1.2.1.3
   H2O + NAD + D-Glyceraldehyde -> NADH + 2 H+ + Glycerate  (cytosol)
   Genes: EOS75553.1 or EOS75732.1